1520815.0 (lanl/friendlyNets): Cysteine and methionine metabolism
Organism: Ruminococcaceae bacterium D5
13 reactions and 13 genes.
The model file names no subsystems; reactions are grouped by the subsystem or pathway that their identifiers have in BiGG, VMH, KEGG or MetaCyc, so a group may be only a fragment of its pathway.

reaction | equation | compartment | EC | gene rule | PMID
rxn00423_c0: acetyl-CoA:L-serine O-acetyltransferase | Acetyl-CoA + L-Serine => CoA + O-Acetyl-L-serine | cytosol | 2.3.1.30 | SFI95801.1 | -
rxn00649_c0: O3-acetyl-L-serine:hydrogen-sulfide 2-amino-2-carboxyethyltransferase | H2S + O-Acetyl-L-serine => Acetate + L-Cysteine | cytosol | 2.5.1.47, 2.5.1.65 | SFJ11612.1 or SFI66057.1 | -
rxn00647_c0: L-Cysteine:2-oxoglutarate aminotransferase | 2-Oxoglutarate + L-Cysteine <=> Mercaptopyruvate + L-Glutamate | cytosol | 2.6.1.1, 2.6.1.3 | SFI89039.1 or SFJ50584.1 or SFJ28091.1 or SFI50639.1 or SFJ17018.1 or SFJ64179.1 | -
rxn15395_c0: O-Succinyl-L-homoserine succinate-lyase (adding cysteine) | L-Cysteine + O-Succinyl-L-homoserine <=> (2R)-2-azaniumyl-4-{[(2R)-2-azaniumyl-2-carboxylatoethyl]sulfanyl}butanoate + Succinate + H+ | cytosol | 2.5.1.48, 4.2.99.9 | SFJ52505.1 | -
rxn01021_c0: Methylthioadenosine methylthioribohydrolase | 5-Methylthioadenosine + H2O <=> Adenine + 5-Methylthio-D-ribose | cytosol | 3.2.2.16, 3.2.2.9 | SFI95004.1 and SFI95004.1 | -
rxn00143_c0: S-Adenosyl-L-homocysteine homocysteinylribohydrolase | S-Adenosyl-homocysteine + H2O <=> S-Ribosylhomocysteine + Adenine | cytosol | 3.2.2.9 | SFI95004.1 | -
rxn06078_c0: O-acetyl-L-homoserine acetate-lyase (L-homocysteine forming) | O-Acetyl-L-homoserine + H2S2O3 + trdrd => Acetate + H+ + Sulfite + Homocysteine + trdox | cytosol | - | SFJ52505.1 | -
rxn00126_c0: ATP:L-methionine S-adenosyltransferase | H2O + ATP + L-Methionine => S-Adenosyl-L-methionine + Phosphate + PPi + H+ | cytosol | 2.5.1.6 | SFJ20725.1 | -
rxn00952_c0: O-acetyl-L-homoserine:hydrogen sulfide S-(3-amino-3-carboxypropyl)transferase | H2S + O-Acetyl-L-homoserine => Acetate + Homocysteine | cytosol | 2.5.1.49, 4.2.99.10 | SFJ52505.1 | -
rxn01304_c0: Succinyl-CoA:L-homoserine O-succinyltransferase | Succinyl-CoA + L-Homoserine => CoA + O-Succinyl-L-homoserine | cytosol | 2.3.1.46 | SFJ40304.1 | -
rxn05957_c0: O4-succinyl-L-homoserine:hydrogen sulfide S-(3-amino-3-carboxypropyl)transferase | O-Succinyl-L-homoserine + H2S => Homocysteine + Succinate | cytosol | 2.5.1.-, 2.5.1.48 | SFJ52505.1 | -
rxn00693_c0: 5-Methyltetrahydrofolate:L-homocysteine S-methyltransferase | L-Methionine + Tetrahydrofolate => Homocysteine + 5-Methyltetrahydrofolate | cytosol | 2.1.1.13 | - | -
rxn00141_c0: S-Adenosyl-L-homocysteine hydrolase | H2O + S-Adenosyl-homocysteine => Homocysteine + Adenosine | cytosol | 3.3.1.1 | - | -